A KEGG organism pathway
Organism: Actinobacillus pleuropneumoniae AP76 (serotype 7) (Prokaryotes > Bacteria > other Gammaproteobacteria > Actinobacillus) (part 2 of 2)
Genes are placed on KEGG's reference pathway by orthology. The organism may not use every step.

## Further reactions
  L-Glutamyl-tRNA(Glu) <=> (S)-4-Amino-5-oxopentanoate. L-Glutamyl-tRNA(Glu) + NADPH + H+ <=> (S)-4-Amino-5-oxopentanoate + tRNA(Glu) + NADP+ (R04109, EC 1.2.1.70). Catalysed by glutamyl-tRNA reductase: hemA (APP7_0428).
  (S)-4-Amino-5-oxopentanoate <=> 5-Aminolevulinate. 5-Aminolevulinate <=> (S)-4-Amino-5-oxopentanoate (R02272, EC 5.4.3.8). Catalysed by glutamate-1-semialdehyde 2,1-aminomutase: hemL (APP7_1617).
  5-Aminolevulinate <=> Porphobilinogen. 2 5-Aminolevulinate <=> Porphobilinogen + 2 H2O (R00036, EC 4.2.1.24). Catalysed by porphobilinogen synthase: hemB (APP7_2075).
  Porphobilinogen <=> Hydroxymethylbilane. 4 Porphobilinogen + H2O <=> Hydroxymethylbilane + 4 Ammonia (R00084, EC 2.5.1.61). Catalysed by hydroxymethylbilane synthase: hemC (APP7_1067).
  Hydroxymethylbilane <=> Uroporphyrinogen III. Hydroxymethylbilane <=> Uroporphyrinogen III + H2O (R03165, EC 4.2.1.75). Catalysed by uroporphyrinogen-III synthase: hemD (APP7_1066).
  Uroporphyrinogen III <=> Precorrin 2. 2 S-Adenosyl-L-methionine + Uroporphyrinogen III <=> 2 S-Adenosyl-L-homocysteine + Precorrin 2 (R03194, EC 2.1.1.107). Catalysed by uroporphyrin-III C-methyltransferase / precorrin-2 dehydrogenase / sirohydrochlorin ferrochelatase: cysG (APP7_1934); uroporphyrin-III C-methyltransferase: hemX (APP7_1065).
  Precorrin 2 <=> Sirohydrochlorin. Precorrin 2 + NAD+ <=> Sirohydrochlorin + NADH + H+ (R03947, EC 1.3.1.76). Catalysed by uroporphyrin-III C-methyltransferase / precorrin-2 dehydrogenase / sirohydrochlorin ferrochelatase: cysG.
  3-Phospho-D-glycerate <=> 3-Phosphonooxypyruvate. 3-Phospho-D-glycerate + NAD+ <=> 3-Phosphonooxypyruvate + NADH + H+ (R01513, EC 1.1.1.95). Catalysed by D-3-phosphoglycerate dehydrogenase / 2-oxoglutarate reductase: serA (APP7_1457).
  Glycerone phosphate <=> Methylglyoxal. Glycerone phosphate <=> Methylglyoxal + Orthophosphate (R01016, EC 4.2.3.3). Catalysed by methylglyoxal synthase: mgsA (APP7_1558).
  D-Ribose 5-phosphate <=> 5-Phospho-alpha-D-ribose 1-diphosphate. ATP + D-Ribose 5-phosphate <=> AMP + 5-Phospho-alpha-D-ribose 1-diphosphate (R01049, EC 2.7.6.1). Catalysed by ribose-phosphate pyrophosphokinase: prsA (APP7_0836).
  Glutaconyl-1-CoA <=> Crotonoyl-CoA. Glutaconyl-1-CoA <=> Crotonoyl-CoA + CO2 (R03028, EC 1.3.8.6, 7.2.4.5). Catalysed by carboxybiotin decarboxylase: oadB (APP7_1428).
  L-Serine <=> O-Acetyl-L-serine. L-Serine + Acetyl-CoA <=> O-Acetyl-L-serine + CoA (R00586, EC 2.3.1.30). Catalysed by serine O-acetyltransferase: cysE (APP7_1571).
  Hydrogen sulfide + O-Acetyl-L-serine <=> Acetate + L-Cysteine. O-Acetyl-L-serine + Hydrogen sulfide <=> L-Cysteine + Acetate (R00897, EC 2.5.1.47). Catalysed by cysteine synthase: cysK (APP7_0250).
  L-Serine <=> 5,10-Methylenetetrahydromethanopterin. L-Serine + 5,6,7,8-Tetrahydromethanopterin <=> 5,10-Methylenetetrahydromethanopterin + Glycine + H2O (R09099, EC 2.1.2.1). Catalysed by glycine hydroxymethyltransferase: glyA.
  2-Phospho-D-glycerate <=> 3-Phospho-D-glycerate (R01518, EC 5.4.2.11). Catalysed by 2,3-bisphosphoglycerate-dependent phosphoglycerate mutase: gpmA (APP7_0889).
  alpha-D-Glucose 6-phosphate <=> beta-D-Fructose 6-phosphate (R02740, EC 5.3.1.9). Catalysed by glucose-6-phosphate isomerase: pgi.
  4-Hydroxybenzoate <=> Phenol. 4-Hydroxybenzoate <=> Phenol + CO2 (R01238, EC 4.1.1.61). Catalysed by flavin prenyltransferase: ubiX (APP7_0775).
  Formate <=> CO2. Formate + NAD+ <=> H+ + CO2 + NADH (R00519, EC 1.17.1.9). Catalysed by formate dehydrogenase major subunit: fdxG (APP7_0951), fdxG (APP7_0952); formate dehydrogenase iron-sulfur subunit: fdxH (APP7_0953); formate dehydrogenase subunit gamma: fdnI (APP7_0954).
  S-(Hydroxymethyl)glutathione <=> S-Formylglutathione. S-(Hydroxymethyl)glutathione + NAD+ <=> S-Formylglutathione + NADH + H+ (R06983, EC 1.1.1.284). Catalysed by S-(hydroxymethyl)glutathione dehydrogenase / alcohol dehydrogenase: adhC (APP7_1259).
  S-Formylglutathione <=> Formate. S-Formylglutathione + H2O <=> Formate + Glutathione (R00527, EC 3.1.2.12). Catalysed by S-formylglutathione hydrolase: APP7_1255.
  D-Gluconic acid <=> 6-Phospho-D-gluconate. ATP + D-Gluconic acid <=> ADP + 6-Phospho-D-gluconate (R01737, EC 2.7.1.12). Catalysed by gluconokinase: gntK (APP7_1726).
  L-Aspartate 4-semialdehyde <=> (2S,4S)-4-Hydroxy-2,3,4,5-tetrahydrodipicolinate. L-Aspartate 4-semialdehyde + Pyruvate <=> (2S,4S)-4-Hydroxy-2,3,4,5-tetrahydrodipicolinate + H2O (R10147, EC 4.3.3.7). Catalysed by 4-hydroxy-tetrahydrodipicolinate synthase: dapA (APP7_0958).
  L-2,4-Diaminobutanoate <=> 1,3-Diaminopropane. L-2,4-Diaminobutanoate <=> 1,3-Diaminopropane + CO2 (R07650, EC 4.1.1.86). Catalysed by L-2,4-diaminobutyrate decarboxylase: ddc (APP7_2063).
  3-Hydroxypimeloyl-CoA <=> 3-Oxopimeloyl-CoA. 3-Hydroxypimeloyl-CoA + NAD+ <=> 3-Oxopimeloyl-CoA + NADH + H+ (R05305, EC 1.1.1.35). Catalysed by 3-hydroxyacyl-CoA dehydrogenase / enoyl-CoA hydratase / 3-hydroxybutyryl-CoA epimerase: fadJ.
  3-Oxopimeloyl-CoA <=> Glutaryl-CoA. 3-Oxopimeloyl-CoA + CoA <=> Glutaryl-CoA + Acetyl-CoA (R05586, EC 2.3.1.16). Catalysed by acetyl-CoA acyltransferase: fadI.
  5-Hydroxyisourate <=> 5-Hydroxy-2-oxo-4-ureido-2,5-dihydro-1H-imidazole-5-carboxylate. 5-Hydroxyisourate + H2O <=> 5-Hydroxy-2-oxo-4-ureido-2,5-dihydro-1H-imidazole-5-carboxylate (R06601, EC 3.5.2.17). Catalysed by 5-hydroxyisourate hydrolase: APP7_0875.
  Urea <=> HCO3- + Ammonia. Urea + 2 H2O <=> HCO3- + 2 Ammonia (R13420, EC 3.5.1.5). Catalysed by urease subunit alpha: ureC (APP7_1678); urease subunit beta: ureB (APP7_1679); urease subunit gamma: ureA (APP7_1680).
  Ammonia <=> L-Glutamine. ATP + L-Glutamate + Ammonia <=> ADP + Orthophosphate + L-Glutamine (R00253, EC 6.3.1.2). Catalysed by glutamine synthetase: glnA (APP7_2029).
  Dimethyl sulfide <=> Dimethyl sulfoxide. Dimethyl sulfide + Menaquinone + H2O <=> Dimethyl sulfoxide + Menaquinol (R09501, EC 1.8.5.3). Catalysed by anaerobic dimethyl sulfoxide reductase subunit A: dmsA (APP7_1734); anaerobic dimethyl sulfoxide reductase subunit B: dmsB (APP7_1735); anaerobic dimethyl sulfoxide reductase subunit C: dmsC (APP7_1736).
  3'-Phosphoadenylyl sulfate <=> Adenylyl sulfate. 3'-Phosphoadenylyl sulfate + H2O <=> Adenylyl sulfate + Orthophosphate (R00508, EC 3.1.3.7). Catalysed by 3'(2'), 5'-bisphosphate nucleotidase: cysQ (APP7_1363).
  O-Succinyl-L-homoserine + Hydrogen sulfide <=> L-Homocysteine + Succinate (R01288, EC 2.5.1.48). Catalysed by cystathionine gamma-synthase: metB (APP7_0723).
  Hydrogen sulfide <=> Polysulfide. n Hydrogen sulfide + n Quinone <=> Polysulfide + n Hydroquinone (R10152, EC 1.8.5.4). Catalysed by sulfide:quinone oxidoreductase: APP7_0558.
  Thiosulfate <=> Sulfite. Thiosulfate + Cyanide ion <=> Sulfite + Thiocyanate (R01931, EC 2.8.1.1). Catalysed by thiosulfate sulfurtransferase: glpE (APP7_0079); thiosulfate sulfurtransferase: APP7_1335.
  Carbamoyl phosphate <=> Ammonia + CO2. ATP + Ammonia + HCO3- <=> ADP + Carbamoyl phosphate + H2O (R00150, EC 2.7.2.2). Catalysed by carbamate kinase: arcC (APP7_1369).
  D-Glucose 1-phosphate <=> UDP-glucose. UTP + D-Glucose 1-phosphate <=> Diphosphate + UDP-glucose (R00289, EC 2.7.7.9). Catalysed by UTP--glucose-1-phosphate uridylyltransferase: galU (APP7_0691).
  O-Phospho-L-serine <=> L-Serine. O-Phospho-L-serine + H2O <=> L-Serine + Orthophosphate (R00582, EC 3.1.3.3). Catalysed by phosphoserine phosphatase: serB (APP7_1279).
  (R)-Lactate <=> Pyruvate. (R)-Lactate + NAD+ <=> Pyruvate + NADH + H+ (R00704, EC 1.1.1.28). Catalysed by D-lactate dehydrogenase (quinone): dld (APP7_0729).
  Ethanol <=> Acetaldehyde. Ethanol + NAD+ <=> Acetaldehyde + NADH + H+ (R00754, EC 1.1.1.1). Catalysed by S-(hydroxymethyl)glutathione dehydrogenase / alcohol dehydrogenase: adhC; acetaldehyde dehydrogenase / alcohol dehydrogenase: adhE; alcohol dehydrogenase, propanol-preferring: adhI (APP7_2047).
  D-Fructose 1-phosphate <=> Glycerone phosphate. D-Fructose 1-phosphate <=> Glycerone phosphate + D-Glyceraldehyde (R02568, EC 4.1.2.13). Catalysed by fructose-bisphosphate aldolase, class II: fba.
  alpha-D-Glucose <=> beta-D-Glucose (R01602, EC 5.1.3.3). Catalysed by aldose 1-epimerase: galM (APP7_1049).
  D-Glucono-1,5-lactone <=> D-Gluconic acid. D-Glucono-1,5-lactone + H2O <=> D-Gluconic acid (R01519, EC 3.1.1.17). Catalysed by gluconolactonase: APP7_1627.
  Butanal <=> Butanoyl-CoA. Butanal + CoA + NAD+ <=> Butanoyl-CoA + NADH + H+ (R01172, EC 1.2.1.10). Catalysed by acetaldehyde dehydrogenase / alcohol dehydrogenase: adhE.
  Benzoyl phosphate <=> Benzoate. Benzoyl phosphate + H2O <=> Benzoate + Orthophosphate (R01421, EC 3.6.1.7). Catalysed by acylphosphatase: APP7_0145.
  Pyridoxamine <=> Pyridoxal. Pyridoxamine + H2O + Oxygen <=> Pyridoxal + Ammonia + Hydrogen peroxide (R01710, EC 1.4.3.5). Catalysed by pyridoxamine 5'-phosphate oxidase: pdxH (APP7_2096).
  Pyridoxine <=> Pyridoxal. Pyridoxine + Oxygen <=> Pyridoxal + Hydrogen peroxide (R01711, EC 1.4.3.5). Catalysed by pyridoxamine 5'-phosphate oxidase: pdxH.
  L-Homoserine <=> O-Phospho-L-homoserine. ATP + L-Homoserine <=> ADP + O-Phospho-L-homoserine (R01771, EC 2.7.1.39). Catalysed by homoserine kinase: thrB (APP7_0251).
  O-Phospho-L-homoserine <=> L-Threonine. O-Phospho-L-homoserine + H2O <=> L-Threonine + Orthophosphate (R01466, EC 4.2.3.1). Catalysed by threonine synthase: thrCA (APP7_0271), thrC (APP7_1559).
  L-Homoserine <=> L-Aspartate 4-semialdehyde. L-Homoserine + NAD+ <=> L-Aspartate 4-semialdehyde + NADH + H+ (R01773, EC 1.1.1.3). Catalysed by bifunctional aspartokinase / homoserine dehydrogenase 1: thrA.
  L-Homoserine <=> L-Aspartate 4-semialdehyde. L-Homoserine + NADP+ <=> L-Aspartate 4-semialdehyde + NADPH + H+ (R01775, EC 1.1.1.3). Catalysed by bifunctional aspartokinase / homoserine dehydrogenase 1: thrA.
  L-Homoserine <=> O-Succinyl-L-homoserine. Succinyl-CoA + L-Homoserine <=> CoA + O-Succinyl-L-homoserine (R01777, EC 2.3.1.46). Catalysed by homoserine O-acetyltransferase/O-succinyltransferase: metX (APP7_0516).
  Trimethylamine N-oxide <=> Trimethylamine. Trimethylamine + 2 Ferricytochrome c + H2O <=> Trimethylamine N-oxide + 2 Ferrocytochrome c + 2 H+ (R02560, EC 1.7.2.3). Catalysed by trimethylamine-N-oxide reductase (cytochrome c): torA (APP7_1884); trimethylamine-N-oxide reductase (cytochrome c): torZ (APP7_0730).
  epsilon-Caprolactone <=> 6-Hydroxyhexanoic acid. epsilon-Caprolactone + H2O <=> 6-Hydroxyhexanoic acid (R03751, EC 3.1.1.17). Catalysed by gluconolactonase: APP7_1627.
  4-Hydroxyphenylacetate <=> 3,4-Dihydroxyphenylacetate. 4-Hydroxyphenylacetate + Oxygen + NADH + H+ <=> 3,4-Dihydroxyphenylacetate + NAD+ + H2O (R02698, EC 1.14.14.9). Catalysed by flavin reductase (NADH): hpaC (APP7_1401).
  N-Succinyl-LL-2,6-diaminoheptanedioate <=> LL-2,6-Diaminoheptanedioate. N-Succinyl-LL-2,6-diaminoheptanedioate + H2O <=> Succinate + LL-2,6-Diaminoheptanedioate (R02734, EC 3.5.1.18). Catalysed by succinyl-diaminopimelate desuccinylase: dapE (APP7_1961).
  LL-2,6-Diaminoheptanedioate <=> meso-2,6-Diaminoheptanedioate (R02735, EC 5.1.1.7). Catalysed by diaminopimelate epimerase: dapF (APP7_1592).
  meso-2,6-Diaminoheptanedioate <=> L-Lysine. meso-2,6-Diaminoheptanedioate <=> L-Lysine + CO2 (R00451, EC 4.1.1.20). Catalysed by diaminopimelate decarboxylase: lysA (APP7_1585).
  L-Fucose <=> L-Fuculose (R03163, EC 5.3.1.25, 5.3.1.3). Catalysed by L-fucose/D-arabinose isomerase: fucI (APP7_1745).
  L-Fuculose <=> L-Fuculose 1-phosphate. ATP + L-Fuculose <=> ADP + L-Fuculose 1-phosphate (R03241, EC 2.7.1.51). Catalysed by L-fuculokinase: fucK (APP7_1746).
  L-Fuculose 1-phosphate <=> (S)-Lactaldehyde + Glycerone phosphate. L-Fuculose 1-phosphate <=> Glycerone phosphate + (S)-Lactaldehyde (R02262, EC 4.1.2.17). Catalysed by L-fuculose-phosphate aldolase: fucA (APP7_1748).
  D-Fructose <=> D-Fructose 1-phosphate. Protein N(pi)-phospho-L-histidine + D-Fructose <=> Protein histidine + D-Fructose 1-phosphate (R03232, EC 2.7.1.202). Catalysed by fructose PTS system EIIBC or EIIC component: fruA (APP7_0348).
  7-Methyl-3-oxo-6-octenoyl-CoA <=> 5-Methylhex-4-enoyl-CoA + Acetyl-CoA. 7-Methyl-3-oxo-6-octenoyl-CoA + CoA <=> 5-Methylhex-4-enoyl-CoA + Acetyl-CoA (R08091, EC 2.3.1.16). Catalysed by acetyl-CoA acyltransferase: fadI.
  (2E)-5-Methylhexa-2,4-dienoyl-CoA <=> 3-Hydroxy-5-methylhex-4-enoyl-CoA. (2E)-5-Methylhexa-2,4-dienoyl-CoA + H2O <=> 3-Hydroxy-5-methylhex-4-enoyl-CoA (R08093, EC 4.2.1.17). Catalysed by 3-hydroxyacyl-CoA dehydrogenase / enoyl-CoA hydratase / 3-hydroxybutyryl-CoA epimerase: fadJ.
  3-Hydroxy-5-methylhex-4-enoyl-CoA <=> 5-Methyl-3-oxo-4-hexenoyl-CoA. 3-Hydroxy-5-methylhex-4-enoyl-CoA + NAD+ <=> 5-Methyl-3-oxo-4-hexenoyl-CoA + NADH + H+ (R08094, EC 1.1.1.35). Catalysed by 3-hydroxyacyl-CoA dehydrogenase / enoyl-CoA hydratase / 3-hydroxybutyryl-CoA epimerase: fadJ.
  5-Methyl-3-oxo-4-hexenoyl-CoA <=> 3-Methylcrotonyl-CoA. 5-Methyl-3-oxo-4-hexenoyl-CoA + CoA <=> 3-Methylcrotonyl-CoA + Acetyl-CoA (R08095, EC 2.3.1.16). Catalysed by acetyl-CoA acyltransferase: fadI.
  O-Phospho-L-serine <=> 3-Phosphonooxypyruvate. O-Phospho-L-serine + 2-Oxoglutarate <=> 3-Phosphonooxypyruvate + L-Glutamate (R04173, EC 2.6.1.52). Catalysed by phosphoserine aminotransferase: serC (APP7_0744).
  2,3,4,5-Tetrahydrodipicolinate <=> (2S,4S)-4-Hydroxy-2,3,4,5-tetrahydrodipicolinate. 2,3,4,5-Tetrahydrodipicolinate + NAD+ + H2O <=> (2S,4S)-4-Hydroxy-2,3,4,5-tetrahydrodipicolinate + NADH + H+ (R04198, EC 1.17.1.8). Catalysed by 4-hydroxy-tetrahydrodipicolinate reductase: dapB (APP7_0724).
  2,3,4,5-Tetrahydrodipicolinate <=> (2S,4S)-4-Hydroxy-2,3,4,5-tetrahydrodipicolinate. 2,3,4,5-Tetrahydrodipicolinate + NADP+ + H2O <=> (2S,4S)-4-Hydroxy-2,3,4,5-tetrahydrodipicolinate + NADPH + H+ (R04199, EC 1.17.1.8). Catalysed by 4-hydroxy-tetrahydrodipicolinate reductase: dapB.
  2,3,4,5-Tetrahydrodipicolinate <=> N-Succinyl-2-L-amino-6-oxoheptanedioate. Succinyl-CoA + 2,3,4,5-Tetrahydrodipicolinate + H2O <=> CoA + N-Succinyl-2-L-amino-6-oxoheptanedioate (R04365, EC 2.3.1.117). Catalysed by 2,3,4,5-tetrahydropyridine-2,6-dicarboxylate N-succinyltransferase: dapD (APP7_1951).
  N-Succinyl-LL-2,6-diaminoheptanedioate <=> N-Succinyl-2-L-amino-6-oxoheptanedioate. N-Succinyl-LL-2,6-diaminoheptanedioate + 2-Oxoglutarate <=> N-Succinyl-2-L-amino-6-oxoheptanedioate + L-Glutamate (R04475, EC 2.6.1.17). Catalysed by acetylornithine/N-succinyldiaminopimelate aminotransferase: argD (APP7_0245).
  Chloroacetaldehyde <=> Chloroacetic acid. Chloroacetaldehyde + NAD+ + H2O <=> Chloroacetic acid + NADH + H+ (R05286, EC 1.2.1.3). Catalysed by aldehyde dehydrogenase (NAD+): aldA.
  trans-3-Chloro-2-propene-1-ol <=> trans-3-Chloroallyl aldehyde. trans-3-Chloro-2-propene-1-ol + NAD+ <=> trans-3-Chloroallyl aldehyde + NADH + H+ (R05233, EC 1.1.1.1). Catalysed by S-(hydroxymethyl)glutathione dehydrogenase / alcohol dehydrogenase: adhC; acetaldehyde dehydrogenase / alcohol dehydrogenase: adhE; alcohol dehydrogenase, propanol-preferring: adhI.
  trans-3-Chloroallyl aldehyde <=> trans-3-Chloroacrylic acid. trans-3-Chloroallyl aldehyde + H2O <=> trans-3-Chloroacrylic acid + 2 H+ (R05237, EC 1.2.1.3). Catalysed by aldehyde dehydrogenase (NAD+): aldA.
  cis-3-Chloro-2-propene-1-ol <=> cis-3-Chloroallyl aldehyde. cis-3-Chloro-2-propene-1-ol + NAD+ <=> cis-3-Chloroallyl aldehyde + NADH + H+ (R05234, EC 1.1.1.1). Catalysed by S-(hydroxymethyl)glutathione dehydrogenase / alcohol dehydrogenase: adhC; acetaldehyde dehydrogenase / alcohol dehydrogenase: adhE; alcohol dehydrogenase, propanol-preferring: adhI.
  cis-3-Chloroallyl aldehyde <=> cis-3-Chloroacrylic acid. cis-3-Chloroallyl aldehyde + H2O <=> cis-3-Chloroacrylic acid + 2 H+ (R05238, EC 1.2.1.3). Catalysed by aldehyde dehydrogenase (NAD+): aldA.
  Benzoylacetyl-CoA <=> Benzoyl-CoA. Benzoylacetyl-CoA + CoA <=> Benzoyl-CoA + Acetyl-CoA (R05506, EC 2.3.1.16). Catalysed by acetyl-CoA acyltransferase: fadI.
  1-Hydroxymethylnaphthalene <=> 1-Naphthaldehyde. 1-Hydroxymethylnaphthalene + NAD+ <=> 1-Naphthaldehyde + NADH + H+ (R06917, EC 1.1.1.1). Catalysed by S-(hydroxymethyl)glutathione dehydrogenase / alcohol dehydrogenase: adhC; acetaldehyde dehydrogenase / alcohol dehydrogenase: adhE; alcohol dehydrogenase, propanol-preferring: adhI.
  (2-Naphthyl)methanol <=> 2-Naphthaldehyde. (2-Naphthyl)methanol + NAD+ <=> 2-Naphthaldehyde + NADH + H+ (R06927, EC 1.1.1.1). Catalysed by S-(hydroxymethyl)glutathione dehydrogenase / alcohol dehydrogenase: adhC; acetaldehyde dehydrogenase / alcohol dehydrogenase: adhE; alcohol dehydrogenase, propanol-preferring: adhI.
  2,4-Diamino-6-nitrotoluene <=> 2,4-Diamino-6-hydroxylaminotoluene (R08034, EC 1.12.99.6). Catalysed by hydrogenase large subunit: hyaB (APP7_1385); hydrogenase small subunit: hyaA (APP7_1382).
  3,24-Dioxocholest-4-en-26-oyl-CoA <=> 3-Oxochol-4-en-24-oyl-CoA. 3,24-Dioxocholest-4-en-26-oyl-CoA + CoA <=> 3-Oxochol-4-en-24-oyl-CoA + Propanoyl-CoA (R13467, EC 2.3.1.16). Catalysed by acetyl-CoA acyltransferase: fadI.
  3,22-Dioxochol-4-en-24-oyl-CoA <=> 3-Oxopregnene-20-carboxyl-CoA. 3,22-Dioxochol-4-en-24-oyl-CoA + CoA <=> 3-Oxopregnene-20-carboxyl-CoA + Acetyl-CoA (R13471, EC 2.3.1.16). Catalysed by acetyl-CoA acyltransferase: fadI.
  3-[(3aS,4S,5R,7aS)-5-Hydroxy-7a-methyl-1-oxooctahydro-1H-inden-4-yl]-3-oxopropanoyl-CoA <=> (3aS,4S,5R,7aS)-5-Hydroxy-7a-methyl-1-oxooctahydro-1H-indene-4-carboxyl-CoA + Acetyl-CoA. 3-[(3aS,4S,5R,7aS)-5-Hydroxy-7a-methyl-1-oxooctahydro-1H-inden-4-yl]-3-oxopropanoyl-CoA + CoA <=> (3aS,4S,5R,7aS)-5-Hydroxy-7a-methyl-1-oxooctahydro-1H-indene-4-carboxyl-CoA + Acetyl-CoA (R13479, EC 2.3.1.16). Catalysed by acetyl-CoA acyltransferase: fadI.
  9-Carboxy-6-methyl-3,7-dioxononanoyl-CoA <=> 7-Carboxy-4-methyl-5-oxoheptanoyl-CoA. 9-Carboxy-6-methyl-3,7-dioxononanoyl-CoA + CoA <=> 7-Carboxy-4-methyl-5-oxoheptanoyl-CoA + Acetyl-CoA (R13483, EC 2.3.1.16). Catalysed by acetyl-CoA acyltransferase: fadI.

## Other genes on the map
  fucU (APP7_1747): fucose operon FucU protein [K02431; EC 5.1.3.29]
  torC (APP7_1885): trimethylamine-N-oxide reductase (cytochrome c), cytochrome c-type subunit TorC [K03532]
  torD (APP7_1883): TorA specific chaperone [K03533]
  fdx (APP7_0982): ferredoxin, 2Fe-2S [K04755]

Name of this pathway: Microbial metabolism in diverse environments - Actinobacillus pleuropneumoniae AP76 (serotype 7)
KEGG pathway apa01120

## Modules complete in this genome
  Pentose phosphate pathway (Pentose phosphate cycle) (M00004)
  Pentose phosphate pathway, oxidative phase, glucose-6P => ribulose-5P (M00006)
  Pentose phosphate pathway, non-oxidative phase, fructose-6P => ribose-5P (M00007)
  Ascorbate degradation, ascorbate => D-xylulose-5P (M00550)
  Phosphate acetyltransferase-acetate kinase pathway, acetyl-CoA => acetate (M00579)
  CAM (Crassulacean acid metabolism), dark (M00168)
